One subsystem of GCA_036503815.1 (dienerlab/2026_strain_course), a genome-scale metabolic model of an organism or community that the file does not name: 8 reactions and 9 genes.

1. ATP:L-aspartate 4-phosphotransferase, EC 2.7.2.4
   ATP + L-Aspartate <=> ADP + 4-Phospho-L-aspartate  (cytosol)
   Genes: AP027764_1_3823 or AP027764_1_4240 or AP027764_1_4316
   KEGG R00480; MetaNetX MNXR96085

2. L-Aspartate-4-semialdehyde:NADP+ oxidoreductase (phosphorylating), EC 1.2.1.11
   Phosphate + NADP + L-Aspartate4-semialdehyde <=> H+ + NADPH + 4-Phospho-L-aspartate  (cytosol)
   Genes: AP027764_1_1473 or AP027764_1_327
   KEGG R02291; MetaNetX MNXR96039

3. L-Aspartate-4-semialdehyde hydro-lyase (adding pyruvate and cyclizing), EC 4.3.3.7
   Pyruvate + L-Aspartate4-semialdehyde => H2O + H+ + (2S,4S)-4-Hydroxy-2,3,4,5-tetrahydrodipicolinate  (cytosol)
   Genes: AP027764_1_1336

4. 2,3,4,5-Tetrahydrodipicolinate:NAD+ oxidoreductase, EC 1.17.1.8
   H+ + NADH + (2S,4S)-4-Hydroxy-2,3,4,5-tetrahydrodipicolinate => H2O + NAD + tetrahydrodipicolinate  (cytosol)
   Genes: AP027764_1_3787

5. LL-2,6-diaminoheptanedioate:2-oxoglutarate aminotransferase, EC 2.6.1.83
   2-Oxoglutarate + LL-2,6-Diaminopimelate <=> H2O + H+ + L-Glutamate + tetrahydrodipicolinate  (cytosol)
   KEGG R07613; MetaNetX MNXR97144

6. 2,3,4,5-Tetrahydrodipicolinate:NADP+ oxidoreductase, EC 1.17.1.8
   H+ + NADPH + (2S,4S)-4-Hydroxy-2,3,4,5-tetrahydrodipicolinate => H2O + NADP + tetrahydrodipicolinate  (cytosol)
   Genes: AP027764_1_3787

7. LL-2,6-Diaminoheptanedioate 2-epimerase, EC 5.1.1.7
   LL-2,6-Diaminopimelate <=> meso-2,6-Diaminopimelate  (cytosol)
   Genes: AP027764_1_4456
   KEGG R02735; MetaNetX MNXR97143

8. meso-2,6-diaminoheptanedioate carboxy-lyase (L-lysine-forming), EC 4.1.1.20
   H+ + meso-2,6-Diaminopimelate => CO2 + L-Lysine  (cytosol)
   Genes: AP027764_1_945
   KEGG R00451; MetaNetX MNXR97141

Genes: AP027764_1_945, AP027764_1_3823, AP027764_1_4240, AP027764_1_4316, AP027764_1_1473, AP027764_1_327, AP027764_1_1336, AP027764_1_4456, AP027764_1_3787

Subsystem: L-lysine biosynthesis VI